Pathway: Teichoic acid biosynthesis - Leptospira borgpetersenii JB197
KEGG pathway lbj00552
Organism: Leptospira borgpetersenii JB197 (Prokaryotes > Bacteria > Spirochaetota > Leptospira)
Projected from a reference pathway through KEGG orthologs, so not all of it need apply to this organism.
Class: Metabolism > Glycan biosynthesis and metabolism

[Reactions]
di-trans,poly-cis-Undecaprenyl diphosphate => di-trans,poly-cis-Undecaprenyl phosphate. di-trans,poly-cis-Undecaprenyl diphosphate + H2O <=> di-trans,poly-cis-Undecaprenyl phosphate + Orthophosphate (R05627, EC 3.6.1.27). Catalysed by undecaprenyl-diphosphatase: bacA (LBJ_1664).
N-Acetyl-alpha-D-glucosaminyl-diphospho-ditrans,octacis-undecaprenol + UDP-N-acetyl-D-mannosamine => N-Acetyl-beta-D-mannosaminyl-(1->4)-N-acetyl-alpha-D-glucosaminyl-diphospho-ditrans,octacis-undecaprenol. UDP-N-acetyl-D-mannosamine + N-Acetyl-alpha-D-glucosaminyl-diphospho-ditrans,octacis-undecaprenol <=> N-Acetyl-beta-D-mannosaminyl-(1->4)-N-acetyl-alpha-D-glucosaminyl-diphospho-ditrans,octacis-undecaprenol + UDP (R06129, EC 2.4.1.187). Catalysed by N-acetylglucosaminyldiphosphoundecaprenol N-acetyl-beta-D-mannosaminyltransferase: LBJ_1525.
